Cardiolipin Biosynthesis CL(18:4(6Z,9Z,12Z,15Z)/20:4(5Z,8Z,11Z,14Z)/22:5(4Z,7Z,10Z,13Z,16Z)/22:5(7Z,10Z,13Z,16Z,19Z)) (SMP0250117)

Organism: Homo sapiens
Category: Metabolic

Summary
Cardiolipin (CL) is an important component of the inner mitochondrial membrane where it constitutes about 20% of the total lipid composition. It is essential for the optimal function of numerous enzymes that are involved in mitochondrial energy metabolism (Wikipedia). Cardiolipin biosynthesis occurs mainly in the mitochondria, but there also exists an alternative synthesis route for CDP-diacylglycerol that takes place in the endoplasmic reticulum. This second route may supplement this pathway. All membrane-localized enzymes are coloured dark green in the image. First, dihydroxyacetone phosphate (or glycerone phosphate) from glycolysis is used by the cytosolic enzyme glycerol-3-phosphate dehydrogenase [NAD(+)] to synthesize sn-glycerol 3-phosphate. Second, the mitochondrial outer membrane enzyme glycerol-3-phosphate acyltransferase esterifies an acyl-group to the sn-1 position of sn-glycerol 3-phosphate to form 1-acyl-sn-glycerol 3-phosphate (lysophosphatidic acid or LPA). Third, the enzyme 1-acyl-sn-glycerol-3-phosphate acyltransferase converts LPA into phosphatidic acid (PA or 1,2-diacyl-sn-glycerol 3-phosphate) by esterifying an acyl-group to the sn-2 position of the glycerol backbone. PA is then transferred to the inner mitochondrial membrane to continue cardiolipin synthesis. Fourth, magnesium-dependent phosphatidate cytidylyltransferase catalyzes the conversion of PA into CDP-diacylglycerol. Fifth, CDP-diacylglycerol--glycerol-3-phosphate 3-phosphatidyltransferase synthesizes phosphatidylglycerophosphate (PGP). Sixth, phosphatidylglycerophosphatase and protein-tyrosine phosphatase dephosphorylates PGP to form phosphatidylglycerol (PG). Last, cardiolipin synthase catalyzes the synthesis of cardiolipin by transferring a phosphatidyl group from a second CDP-diacylglycerol to PG. It requires a divalent metal cation cofactor.

Reactions among these elements
1. Dihydroxyacetone phosphate + NADH => Glycerol 3-phosphate + NAD; enzyme: Glycerol-3-phosphate dehydrogenase [NAD(+)], cytoplasmic (GPD1)
2. Stearidonoyl-CoA + Glycerol 3-phosphate => Coenzyme A + LysoPA(18:4(6Z,9Z,12Z,15Z)/0:0); enzyme: Glycerol-3-phosphate acyltransferase (GPAM)
3. LysoPA(18:4(6Z,9Z,12Z,15Z)/0:0) + Arachidonyl-CoA => Coenzyme A + PA(18:4(6Z,9Z,12Z,15Z)/20:4(5Z,8Z,11Z,14Z)); enzyme: 1-Acyl-sn-glycerol-3-phosphate acyltransferase epsilon

Proteins
Glycerol-3-phosphate dehydrogenase [NAD(+)], cytoplasmic (GPD1, P21695); 1-Acyl-sn-glycerol-3-phosphate acyltransferase epsilon (AGPAT5, Q9NUQ2); Phosphatidate cytidylyltransferase 2 (CDS2, O95674); CDP-diacylglycerol--glycerol-3-phosphate 3-phosphatidyltransferase, mitochondrial (PGS1, Q32NB8); Phosphatidylglycerophosphatase and protein-tyrosine phosphatase 1 (PTPMT1, Q8WUK0); Cardiolipin synthase (CRLS1, Q9UJA2); Glycerol-3-phosphate acyltransferase

Genes in the diagram
GPAM

Metabolites
Arachidonyl-CoA; CDP-DG(22:5(4Z,7Z,10Z,13Z,16Z)/22:5(7Z,10Z,13Z,16Z,19Z)); Coenzyme A; Cytidine monophosphate; Cytidine triphosphate; Dihydroxyacetone phosphate; Glycerol 3-phosphate; Hydrogen Ion; LysoPA(18:4(6Z,9Z,12Z,15Z)/0:0); NAD; NADH; PA(18:4(6Z,9Z,12Z,15Z)/20:4(5Z,8Z,11Z,14Z)); PG(16:0/16:0); Phosphate; Pyrophosphate; Stearidonoyl-CoA; Water

References
PMID 16678169, PMID 21173190, PMID 22409430, PMID 18238778, PMID 16460752, PMID 24549054, PMID 7772607, PMID 14702039, PMID 17974005